Biosynthesis of siderophore group nonribosomal peptides in Desulfitobacterium dehalogenans (strain ATCC 51507 / DSM 9161 / JW/IU-DC1)
Subsystem of Path2Models BMID000000142715, a genome-scale metabolic model of Desulfitobacterium dehalogenans (strain ATCC 51507 / DSM 9161 / JW/IU-DC1). It holds 1 reaction and 1 gene.
The model assigns no subsystems; reactions are grouped by the KEGG pathway of their KEGG reaction, so a group may be only a fragment of its pathway. Arrows are two-way because the pipeline did not curate directions.

1. chorismate hydroxymutase, EC 5.4.4.2, 5.4.99.6
   chorismate(2-) <-> isochorismate(2-)  (intracellular)
   Genes: Desde_1960
   KEGG R01717